553207.3 (emmamglass/ProbioticsAndWomensHealth): Chlorocyclohexane and chlorobenzene degradation
Organism: Corynebacterium matruchotii ATCC 14266
6 reactions and 3 genes.
The model file names no subsystems; reactions are grouped by the subsystem or pathway that their identifiers have in BiGG, VMH, KEGG or MetaCyc, so a group may be only a fragment of its pathway.
The model names genes by KEGG entries, such as mff:MFFC18_14860. These are probably homologs, not this organism's own genes.

1. Chloroacetic acid halidohydrolase, EC 3.8.1.2, 3.8.1.3
   Chloroacetic acid + H2O ⇌ Cl- + H+ + Glycolate  (cytosol)
   Genes: mff:MFFC18_14860 or sbh:SBI_04223

2. 4-carboxymethylenebut-2-en-4-olide lactonohydrolase, EC 3.1.1.45
   trans-4-Carboxymethylenebut-2-en-4-olide + H2O ⇌ Maleylacetate + H+  (cytosol)
   Genes: dpg:DESPIGER_0862

3. 4-Carboxymethylenebut-2-en-4-olide lactonohydrolase, EC 3.1.1.45
   4-Carboxymethylenebut-2-en-4-olide + H2O ⇌ H+ + Maleylacetate  (cytosol)
   Genes: dpg:DESPIGER_0862

4. 4-carboxymethylenebut-2-en-4-olide lactonohydrolase, EC 3.1.1.45
   2,5-Dichloro-carboxymethylenebut-2-en-4-olide + H2O → 2,5-Dichloro-4-oxohex-2-enedioate + H+  (cytosol)
   Genes: dpg:DESPIGER_0862

5. 2,3,5-trichlorodienelactone lactonohydrolase, EC 3.1.1.45
   2,3,5-Trichlorodienelactone + H2O → 2,3,5-Trichloromaleylacetate + H+  (cytosol)
   Genes: dpg:DESPIGER_0862

6. Protoanemonin lactonohydrolase, EC 3.1.1.45
   Protoanemonin + H2O ⇌ cis-Acetylacrylate + H+  (cytosol)
   Genes: dpg:DESPIGER_0862

Genes: mff:MFFC18_14860, sbh:SBI_04223, dpg:DESPIGER_0862